Thiamine metabolism in Bradyrhizobium yuanmingense CCBAU 25021
Subsystem of AGORA2 Bradyrhizobium yuanmingense CCBAU 25021, a genome-scale metabolic model of Bradyrhizobium yuanmingense CCBAU 25021, version 2.01. It holds 9 reactions and 11 genes.

reaction | equation | compartment | EC | gene rule | PMID
4-amino-5-hydroxymethyl-2-methylpyrimidine synthetase | 5-amino-1-(5-phospho-D-ribosyl)imidazole + H2O → 4-Amino-5-hydroxymethyl-2-methylpyrimidine + glycolaldehyde + 0.5 O2 + phosphate | cytosol | - | IC68_RS28350 | -
hydroxymethylpyrimidine kinase (ATP) | 4-Amino-5-hydroxymethyl-2-methylpyrimidine + ATP → 4-Amino-2-methyl-5-phosphomethylpyrimidine + ADP + H+ | cytosol | 2.7.1.49 | IC68_RS32625 | -
phosphomethylpyrimidine kinase | 4-Amino-2-methyl-5-phosphomethylpyrimidine + ATP → 2-Methyl-4-amino-5-hydroxymethylpyrimidine diphosphate + ADP | cytosol | 2.7.4.7 | IC68_RS32625 | -
thiamine-phosphate diphosphorylase | 2-Methyl-4-amino-5-hydroxymethylpyrimidine diphosphate + 4-Methyl-5-(2-phosphoethyl)-thiazole + H+ → Diphosphate + Thiamin monophosphate | cytosol | 2.5.1.3 | IC68_RS28345 | -
thiamine-phosphate kinase | ATP + Thiamin monophosphate → ADP + Thiamine diphosphate | cytosol | 2.7.4.16 | IC68_RS16975 | -
4-amino-2-methyl-5-phosphomethylpyrimidine synthetase | 5-amino-1-(5-phospho-D-ribosyl)imidazole + H2O + NAD+ → 4-Amino-2-methyl-5-phosphomethylpyrimidine + 2 Formate + 3 H+ + NADH | cytosol | - | - | -
Glycine oxidase | Glycine + O2 → Hydrogen peroxide + Iminoglycine | cytosol | 1.4.3.19 | IC68_RS28330 | -
Glycine oxidase | Glycine + H2O + O2 → glyoxylate + Hydrogen peroxide + Ammonium | cytosol | 1.4.3.19, 1.4.3.3 | IC68_RS28330 | -
thiazole phosphate synthesis | ATP + L-cysteine + 1-deoxy-D-xylulose 5-phosphate + L-tyrosine → 4-Hydroxy-benzyl alcohol + 4-Methyl-5-(2-phosphoethyl)-thiazole + L-alanine + AMP + CO2 + H2O + H+ + Diphosphate | cytosol | - | unknown gene and IC68_RS28335 and unknown gene and (IC68_RS09045 or IC68_RS07655 or IC68_RS27655 or IC68_RS21915) and unknown gene and IC68_RS28340 | -

Genes: IC68_RS28350, IC68_RS28330, IC68_RS32625, IC68_RS28335, IC68_RS09045, IC68_RS07655, IC68_RS27655, IC68_RS21915, IC68_RS28340, IC68_RS16975, IC68_RS28345